manoli_sucrose (SBGlab/PROMICON): Inorganic Ion Transport and Metabolism
Organism: Pseudomonas putida KT2440
74 reactions and 94 genes.
The model file names no subsystems; reactions are grouped by the subsystem or pathway that their identifiers have in BiGG, VMH, KEGG or MetaCyc, so a group may be only a fragment of its pathway.

1. silver transport out via proton antiport
   silver [cytosol] + H [extracellular space] => H [cytosol] + silver [extracellular space]
   Genes: PP_5385 and PP_5386 and PP_5387 and PP_5388

2. aerobactin reductase
   FADH2 + 2 Aerobactin => 2 H + FAD + 2 aerobactin minus Fe3 + 2 Fe2  (cytosol)

3. aerobactin secretion to periplasm
   H [periplasm] + aerobactin minus Fe3 [cytosol] => H [cytosol] + aerobactin minus Fe3 [periplasm]

4. iron Fe2 transport out via proton antiport periplasm
   H [periplasm] + Fe2 [cytosol] => H [cytosol] + Fe2 [periplasm]
   Genes: PP_4774

5. ferroxidase, EC 1.16.3.1
   4 H + O2 + 4 Fe2 => 2 H2O + 4 Fe3  (periplasm)
   Genes: PP_5380 or PP_2205

6. iron III transport via ABC system periplasm to cytoplasm, EC 3.6.3.30
   ATP [cytosol] + H2O [cytosol] + Fe3 [periplasm] => ADP [cytosol] + H [cytosol] + Phosphate [cytosol] + Fe3 [cytosol]
   Genes: (PP_4881 and PP_4882 and PP_1078) or (PP_5196 and PP_5195 and PP_1078)

7. aerobactin reductase
   2 Aerobactin + Reduced_FMN => 2 H + 2 aerobactin minus Fe3 + 2 Fe2 + FMN  (cytosol)

8. aerobactin Fe loading reaction spontaneous
   aerobactin minus Fe3 + Fe3 => Aerobactin  (extracellular space)
   Genes: PP_s0001

9. calcium sodium antiporter 11
   Sodium [periplasm] + Calcium [cytosol] <=> Sodium [cytosol] + Calcium [periplasm]
   Genes: PP_0928

10. chloride transport out via proton antiport 21 periplasm
   H [cytosol] + 2 Chloride [periplasm] => H [periplasm] + 2 Chloride [cytosol]
   Genes: PP_3959

11. cobalt Co2 transport out via proton antiport periplasm
   H [periplasm] + Co2 [cytosol] => H [cytosol] + Co2 [periplasm]
   Genes: PP_4774

12. cobalt transport in via permease no H
   Co2 [periplasm] => Co2 [cytosol]
   Genes: PP_2955 or PP_1843

13. FMNH2 dependent monooxygenase, EC 1.14.14.5
   O2 + Reduced_FMN + Isethionic_acid => H2O + H + Sulfite + FMN + Glycolaldehyde  (cytosol)
   Genes: PP_0238

14. FMNH2 dependent monooxygenase methanesulfonate, EC 1.14.14.34, 1.14.14.5, 1.14.14.
   O2 + Reduced_FMN + methanesulfonate => H2O + H + Formaldehyde + Sulfite + FMN  (cytosol)
   Genes: PP_0238

15. FMNH2 dependent monooxygenase ethanesulfonate
   O2 + Reduced_FMN + ethanesulfonate => H2O + H + Acetaldehyde + Sulfite + FMN  (cytosol)
   Genes: PP_0238

16. FMNH2 dependent monooxygenase butanesulfonate, EC 1.14.14.5
   O2 + Reduced_FMN + butanesulfonate => H2O + H + Butanal + Sulfite + FMN  (cytosol)
   Genes: PP_0238

17. FMNH2 dependent monooxygenase sulfoacetate
   O2 + Reduced_FMN + sulfoacetate => H2O + H + Sulfite + FMN + Glyoxylate  (cytosol)
   Genes: PP_0238

18. iron transport from ferric dicitrate via ABC system periplasm
   ATP [cytosol] + H2O [cytosol] + Fe III dicitrate [periplasm] => ADP [cytosol] + H [cytosol] + Phosphate [cytosol] + 2 Citrate [cytosol] + Fe3 [cytosol]
   Genes: ((PP_2593 or PP_2594) and PP_2592 and PP_2591) or (PP_2417 and PP_2416 and PP_2418)

19. ferrichrome transport via ABC system periplasm, EC 3.6.3.34
   ATP [cytosol] + H2O [cytosol] + Ferrichrome [periplasm] => ADP [cytosol] + H [cytosol] + Phosphate [cytosol] + Ferrichrome [cytosol]
   Genes: (PP_2417 and PP_2416 and PP_2418) or ((PP_2593 or PP_2594) and PP_2592 and PP_2591)

20. Ferrichrome reductase
   FADH2 + 2 Ferrichrome => 2 H + FAD + 2 Fe2 + 2 Ferrichrome minus Fe III  (cytosol)

21. ferrichrome minus Fe secretion to periplasm
   H [periplasm] + Ferrichrome minus Fe III [cytosol] => H [cytosol] + Ferrichrome minus Fe III [periplasm]

22. ferrichrome minus Fe secretion to extracellular
   H [periplasm] + Ferrichrome minus Fe III [periplasm] => H [cytosol] + Ferrichrome minus Fe III [extracellular space]

23. ferrichrome Fe III loading reaction spontaneous
   Fe3 + Ferrichrome minus Fe III => Ferrichrome  (extracellular space)
   Genes: PP_s0001

24. Ferrichrome reductase
   Reduced_FMN + 2 Ferrichrome => 2 H + 2 Fe2 + FMN + 2 Ferrichrome minus Fe III  (cytosol)

25. Fe enterobactin transport via ABC system periplasm, EC 3.6.3.34
   ATP [cytosol] + H2O [cytosol] + Fe_enterobactin [periplasm] => ADP [cytosol] + H [cytosol] + Phosphate [cytosol] + Fe_enterobactin [cytosol]

26. Fe enterobactin reduction Fe III unloading
   FADH2 + 2 Fe_enterobactin => 2 H + FAD + 2 Fe2 + 2 Enterochelin  (cytosol)

27. Fe enterobactin reduction Fe III unloading
   Reduced_FMN + 2 Fe_enterobactin => 2 H + 2 Fe2 + FMN + 2 Enterochelin  (cytosol)

28. enterochelin transport secretion periplasm
   H [periplasm] + Enterochelin [periplasm] => H [cytosol] + Enterochelin [extracellular space]

29. enterobactin Fe III binding spontaneous
   Fe3 + Enterochelin => Fe_enterobactin  (extracellular space)
   Genes: PP_s0001

30. ferroxamine transport via ABC system periplasm
   ATP [cytosol] + H2O [cytosol] + ferroxamine [periplasm] => ADP [cytosol] + H [cytosol] + Phosphate [cytosol] + ferroxamine [cytosol]
   Genes: (PP_2417 and PP_2416 and PP_2418) or ((PP_2593 or PP_2594) and PP_2592 and PP_2591)

31. ferroxamine reductase
   FADH2 + 2 ferroxamine => 2 H + FAD + 2 Fe2 + 2 ferroxamine minus Fe 3  (cytosol)

32. ferroxamine minus Fe3 secretion to periplasm
   H [periplasm] + ferroxamine minus Fe 3 [cytosol] => H [cytosol] + ferroxamine minus Fe 3 [periplasm]

33. ferroxamine minus Fe3 secretion to extracellular
   H [periplasm] + ferroxamine minus Fe 3 [periplasm] => H [cytosol] + ferroxamine minus Fe 3 [extracellular space]

34. ferroxamine Fe3 loading reaction spontaneous
   Fe3 + ferroxamine minus Fe 3 => ferroxamine  (extracellular space)
   Genes: PP_s0001

35. ferroxamine reductase
   Reduced_FMN + 2 ferroxamine => 2 H + 2 Fe2 + FMN + 2 ferroxamine minus Fe 3  (cytosol)

36. Hydrogen sulfide oxidation
   2 O2 + Hydrogen_sulfide => 2 H + Sulfate  (cytosol)
   Genes: PP_s0001

37. mercury Hg2 transport out via proton antiport periplasm
   H [periplasm] + Hg2 [cytosol] => H [cytosol] + Hg2 [periplasm]
   Genes: PP_4774

38. magnesium 2 transport in via diffusion
   magnesium [periplasm] => magnesium [cytosol]
   Genes: PP_4471 or PP_1843

39. Magnesium Mg2 ABC transporter ubtake periplasm, EC 3.6.3.2
   ATP [cytosol] + H2O [cytosol] + magnesium [periplasm] => ADP [cytosol] + H [cytosol] + Phosphate [cytosol] + magnesium [cytosol]
   Genes: PP_2645

40. manganese Mn2 transport out via proton antiport periplasm
   H [periplasm] + Mn2 [cytosol] => H [cytosol] + Mn2 [periplasm]
   Genes: PP_4774

41. molybdate transport via ABC system periplasm, EC 3.6.3.29
   ATP [cytosol] + H2O [cytosol] + Molybdate [periplasm] => ADP [cytosol] + H [cytosol] + Phosphate [cytosol] + Molybdate [cytosol]
   Genes: PP_3828 and PP_3829 and PP_3830

42. sodium proton antiporter HNA is 15 periplasm
   3 H [periplasm] + 2 Sodium [cytosol] => 3 H [cytosol] + 2 Sodium [periplasm]
   Genes: PP_4031

43. sodium proton antiporter HNA is 2 periplasm
   2 H [periplasm] + Sodium [cytosol] => 2 H [cytosol] + Sodium [periplasm]
   Genes: PP_1132 or PP_3958

44. sodium transport out via proton antiport cytoplasm to periplasm
   H [periplasm] + Sodium [cytosol] => H [cytosol] + Sodium [periplasm]
   Genes: PP_2230 and PP_2229 and PP_2228 and PP_2227 and PP_2226 and PP_2225

45. ammonia reversible transport periplasm
   Ammonium [periplasm] <=> Ammonium [cytosol]
   Genes: PP_5233 or PP_2106

46. nitrite transport in via proton symport reversible periplasm
   H [periplasm] + Nitrite [periplasm] <=> H [cytosol] + Nitrite [cytosol]
   Genes: PP_1156 or PP_2092

47. NO transport diffusion
   Nitric_oxide [periplasm] <=> Nitric_oxide [cytosol]

48. o2 transport via diffusion periplasm
   O2 [periplasm] <=> O2 [cytosol]
   Genes: PP_s0001

49. phosphate reversible transport via symport periplasm
   H [periplasm] + Phosphate [periplasm] <=> H [cytosol] + Phosphate [cytosol]
   Genes: PP_1373 or PP_4103

50. phosphate transport via ABC system uptake periplasm, EC 3.6.3.27
   ATP [cytosol] + H2O [cytosol] + Phosphate [periplasm] => ADP [cytosol] + H [cytosol] + 2 Phosphate [cytosol]
   Genes: (PP_2658 and PP_2659 and PP_2657 and PP_2656) or (PP_5327 and PP_5326 and PP_5328 and PP_5329)

51. selenatenate transport via ABC system periplasm
   ATP [cytosol] + H2O [cytosol] + Selenate [periplasm] => ADP [cytosol] + H [cytosol] + Phosphate [cytosol] + Selenate [cytosol]
   Genes: (PP_0233 and PP_0232 and PP_0231) or (PP_0237 and PP_0240 and PP_0239) or (PP_5168 and PP_5171 and PP_5170 and PP_4305) or (PP_5168 and PP_5171 and PP_5170 and PP_5169)

52. SO2 transport via diffusion periplasm
   sulfur_dioxide [periplasm] <=> sulfur_dioxide [cytosol]
   Genes: PP_s0001

53. sulfate transport in via proton symport periplasm to cytoplasm
   H [periplasm] + Sulfate [periplasm] => H [cytosol] + Sulfate [cytosol]
   Genes: PP_0718 or PP_1407

54. sulfate transport via ABC system periplasm, EC 3.6.3.25
   ATP [cytosol] + H2O [cytosol] + Sulfate [periplasm] => ADP [cytosol] + H [cytosol] + Phosphate [cytosol] + Sulfate [cytosol]
   Genes: (PP_5168 and PP_5171 and PP_5170 and PP_5169) or (PP_5168 and PP_5170 and PP_5169 and PP_4305)

55. thiosulfate transport via ABC system periplasm, EC 3.6.3.25
   ATP [cytosol] + H2O [cytosol] + Thiosulfate [periplasm] => ADP [cytosol] + H [cytosol] + Phosphate [cytosol] + Thiosulfate [cytosol]
   Genes: (PP_5168 and PP_5171 and PP_5170 and PP_5169) or (PP_5168 and PP_5170 and PP_5169 and PP_4305)

56. tungstate transport via ABC system periplasm, EC 3.6.3.55
   ATP [cytosol] + H2O [cytosol] + tungstate [periplasm] => ADP [cytosol] + H [cytosol] + Phosphate [cytosol] + tungstate [cytosol]
   Genes: PP_3828 and PP_3829 and PP_3830

57. arsenate reductase, EC 1.20.4.1
   arsenate + 2 Reduced_glutathione => H2O + arsenite + Oxidized_glutathione  (cytosol)
   Genes: PP_1645 or PP_1928 or PP_2716

58. Cadmium Cd2 ABC transporter periplasm, EC 3.6.3.3, 3.6.3.46
   ATP [cytosol] + H2O [cytosol] + Cadmium [cytosol] => ADP [cytosol] + H [cytosol] + Phosphate [cytosol] + Cadmium [periplasm]
   Genes: PP_5139

59. cadmium 2 transport in via permease no H
   Cadmium [periplasm] => Cadmium [cytosol]

60. cadmium Cd2 transport out via proton antiport periplasm
   H [periplasm] + Cadmium [cytosol] => H [cytosol] + Cadmium [periplasm]
   Genes: PP_4774

61. Copper Cu2 ABC transporter periplasm, EC 3.6.3, 3.6.3.4
   ATP [cytosol] + H2O [cytosol] + Cu2 [cytosol] => ADP [cytosol] + H [cytosol] + Phosphate [cytosol] + Cu2 [periplasm]
   Genes: PP_0586

62. copper transport in via permease no H
   Cu2 [periplasm] => Cu2 [cytosol]

63. Potassium ABC transporter periplasm, EC 3.6.3.10, 3.6.3.12
   ATP [cytosol] + H2O [cytosol] + potassium [periplasm] => ADP [cytosol] + H [cytosol] + Phosphate [cytosol] + potassium [cytosol]
   Genes: PP_4161 and PP_4160 and PP_4159

64. potassium transport out via proton antiport periplasm
   H [periplasm] + potassium [cytosol] => H [cytosol] + potassium [periplasm]
   Genes: PP_5246 or PP_5066 or (PP_2230 and PP_2229 and PP_2228 and PP_2227 and PP_2226 and PP_2225) or PP_0713 or PP_3311

65. potassium transport in via proton symport periplasm
   H [periplasm] + potassium [periplasm] => H [cytosol] + potassium [cytosol]
   Genes: PP_1200 or (PP_0065 and PP_3953) or (PP_0065 and PP_4507)

66. nickle Ni2 transport out via proton antiport periplasm
   H [periplasm] + nickel [cytosol] => H [cytosol] + nickel [periplasm]
   Genes: PP_4774

67. nickel 2 transport in via permease no H
   nickel [periplasm] => nickel [cytosol]
   Genes: PP_1843

68. nickel transport via ABC system uptake periplasm, EC 3.6.3.24
   ATP [cytosol] + H2O [cytosol] + nickel [periplasm] => ADP [cytosol] + H [cytosol] + Phosphate [cytosol] + nickel [cytosol]
   Genes: (PP_3342 and PP_3343 and PP_3344 and PP_3345 and PP_3346) or PP_2645

69. selenate glutathione reductase
   2 H + selenite + 4 Reduced_glutathione => 3 H2O + Oxidized_glutathione + Selenodiglutathione  (cytosol)

70. selenate glutathione reductase II
   H + Nicotinamide adenine dinucleotide phosphate reduced + Selenodiglutathione => NADP+ + Reduced_glutathione + Glutathiolselenolate  (cytosol)

71. selenate glutathione reductase III
   Nicotinamide adenine dinucleotide phosphate reduced + Glutathiolselenolate => NADP+ + Reduced_glutathione + Selenide  (cytosol)

72. Zinc Zn2 ABC transporter efflux periplasm, EC 3.6.3.5
   ATP [cytosol] + H2O [cytosol] + Zinc [cytosol] => ADP [cytosol] + H [cytosol] + Phosphate [cytosol] + Zinc [periplasm]
   Genes: PP_0041 or PP_5139

73. zinc Zn2 transport via ABC system periplasm, EC 3.6.3.5
   ATP [cytosol] + H2O [cytosol] + Zinc [periplasm] => ADP [cytosol] + H [cytosol] + Phosphate [cytosol] + Zinc [cytosol]
   Genes: (PP_0120 and PP_0117 and PP_0118) or (PP_3801 and PP_3802 and PP_3803)

74. zinc Zn2 transport out via proton antiport periplasm
   H [periplasm] + Zinc [cytosol] => H [cytosol] + Zinc [periplasm]
   Genes: PP_4774

Genes: PP_5385, PP_5386, PP_5387, PP_5388, PP_s0001, PP_1645, PP_1928, PP_2716, PP_0928, PP_5139, PP_4774, PP_3959, PP_2955, PP_1843, PP_0586, PP_0238, PP_2593, PP_2594, PP_2592, PP_2591, PP_2417, PP_2416, PP_2418, PP_4881, PP_4882, PP_1078, PP_5196, PP_5195, PP_5380, PP_2205, PP_4161, PP_4160, PP_4159, PP_1200, PP_0065, PP_3953, PP_4507, PP_5246, PP_5066, PP_2230, PP_2229, PP_2228, PP_2227, PP_2226, PP_2225, PP_0713, PP_3311, PP_4471, PP_2645, PP_3828, PP_3829, PP_3830, PP_4031, PP_1132, PP_3958, PP_5233, PP_2106, PP_3342, PP_3343, PP_3344, PP_3345, PP_3346, PP_1156, PP_2092, PP_1373, PP_4103, PP_2658, PP_2659, PP_2657, PP_2656, PP_5327, PP_5326, PP_5328, PP_5329, PP_0233, PP_0232, PP_0231, PP_0237, PP_0240, PP_0239, PP_5168, PP_5171, PP_5170, PP_4305, PP_5169, PP_0718, PP_1407, PP_0041, PP_0120, PP_0117, PP_0118, PP_3801, PP_3802, PP_3803